Inositol phosphate metabolism in Escherichia coli KTE24
Subsystem of AGORA2 Escherichia coli KTE24, a genome-scale metabolic model of Escherichia coli KTE24, version 2.01. It holds 9 reactions and 8 genes.

1. 1-Phosphatidyl-1D-Myo-Inositol-3, 4-Bisphosphate 4-Phosphohydrolase, EC 3.1.3.66
   H2O + 1-phosphatidyl-1D-myo-inositol 3,4-bisphosphate(5-) -> 1-phosphatidyl-1D-myo-inositol 3-phosphate(3-) + phosphate  (cytosol)
   Genes: WEG_RS24535

2. Inositol-1, 4, 5-Trisphosphate 3-Kinase
   ATP + 1D-myo-inositol 1,4,5-trisphosphate(6-) -> ADP + H+ + 1D-myo-inositol 1,3,4,5-tetrakisphosphate(8-)  (cytosol)
   Genes: WEG_RS09365 or WP_000570527.1

3. Myo-Inositol 1-Phosphatase, EC 3.1.3.25
   H2O + 1D-myo-inositol 1-phosphate(2-) -> myo-inositol + phosphate  (cytosol)
   Genes: WEG_RS07230

4. Inositol-3, 4-Bisphosphate 4-Phosphatase, EC 3.1.3.66
   H2O + 1D-myo-Inositol 3,4-bisphosphate -> 1D-myo-inositol 3-phosphate(2-) + phosphate  (cytosol)
   Genes: WEG_RS24535

5. Myo-Inositol 3-Phosphatase, EC 3.1.3.25
   H2O + 1D-myo-inositol 3-phosphate(2-) -> myo-inositol + phosphate  (cytosol)
   Genes: WEG_RS07230

6. Myo-Inositol 4-Phosphatase, EC 3.1.3.25
   H2O + 1D-myo-inositol 4-phosphate(2-) -> myo-inositol + phosphate  (cytosol)
   Genes: WEG_RS07230

7. myo-Inositol-hexakisphosphate 6-phosphohydrolase
   H2O + myo-inositol hexakisphosphate(12-) <-> myo-inositol 1,3,4,5,6-pentakisphosphate(10-) + phosphate  (cytosol)
   Genes: WEG_RS23635 or WP_001132956.1

8. Phosphatidylinositol-3,4,5-trisphosphate 3-phosphohydrolase
   H2O + 1-phosphatidyl-1D-myo-inositol 3,4,5-trisphosphate(7-) <-> phosphatidylinositol 4,5-bisphosphate + phosphate  (cytosol)
   Genes: WP_000491483.1

9. ATP:1-phosphatidyl-1D-myo-inositol-4-phosphate 5-phosphotransferase
   ATP + 1-phosphatidyl-1D-myo-inositol 4-phosphate(3-) <-> ADP + H+ + phosphatidylinositol 4,5-bisphosphate  (cytosol)
   Genes: WP_000818618.1

Genes: WEG_RS24535, WEG_RS09365, WP_000570527.1, WEG_RS07230, WEG_RS23635, WP_001132956.1, WP_000491483.1, WP_000818618.1